A KEGG organism pathway
Organism: Lactobacillus amylovorus GRL1118 (Prokaryotes > Bacteria > Bacilli > Lactobacillus)
Genes are placed on KEGG's reference pathway by orthology. The organism may not use every step.

## Reactions
2-Hydroxymuconate <=> gamma-Oxalocrotonate (R03966, EC 5.3.2.6). Catalysed by 4-oxalocrotonate tautomerase: LAB52_06905.
2-Carboxy-2,5-dihydro-5-oxofuran-2-acetate <=> 2-Oxo-2,3-dihydrofuran-5-acetate. 2-Carboxy-2,5-dihydro-5-oxofuran-2-acetate <=> 2-Oxo-2,3-dihydrofuran-5-acetate + CO2 (R03470, EC 4.1.1.44). Catalysed by 4-carboxymuconolactone decarboxylase: LAB52_02270.
Acetoacetyl-CoA => Acetyl-CoA. 2 Acetyl-CoA <=> CoA + Acetoacetyl-CoA (R00238, EC 2.3.1.9). Catalysed by acetyl-CoA C-acetyltransferase: LAB52_03095.

This pathway is Benzoate degradation - Lactobacillus amylovorus GRL1118.
KEGG pathway lay00362
Class: Metabolism > Xenobiotics biodegradation and metabolism
